One subsystem of Model Exported from COBRA Toolbox (LucianaMartins26/DielModels), a genome-scale metabolic model of an organism or community that the file does not name: 29 reactions and 55 genes.
The model file names no subsystems; reactions are grouped by the subsystem or pathway that their identifiers have in BiGG, VMH, KEGG or MetaCyc, so a group may be only a fragment of its pathway.

- 2 H+ + 2 NADPH + (S)_3_Hydroxy_3_methylglutaryl_CoA → 2 NADP+ + CoA + (R)_Mevalonate in the cytosol. (R)-Mevalonate:NADP+ oxidoreductase (CoA acylating), encoded by 102585007 and 102577899 and 102599791 and 102577467 and 102577889 and 102577654.
- ATP + (R)_Mevalonate → ADP + (R)_5_Phosphomevalonate in the cytosol. ATP:(R)-mevalonate 5-phosphotransferase, encoded by 102582697.
- ATP + (R)_5_Phosphomevalonate → ADP + (R)_5_Diphosphomevalonate in the cytosol. ATP:(R)-5-phosphomevalonate phosphotransferase, encoded by 102581852 and 102593814.
- ATP + (R)_5_Diphosphomevalonate → ADP + Orthophosphate + CO2 + Isopentenyl diphosphate in the cytosol. ATP:(R)-5-diphosphomevalonate carboxy-lyase (dehydrating), encoded by 102604354 and 102581346.
- Isopentenyl diphosphate ⇌ Dimethylallyl diphosphate in the cytosol. Isopentenyl-diphosphate delta3-delta2-isomerase, encoded by 102595093 and 102580973.
- Isopentenyl diphosphate + Dimethylallyl diphosphate → Diphosphate + Geranyl diphosphate in the cytosol. Dimethylallyl-diphosphate:isopentenyl-diphosphate, encoded by (102599350 and 102605652 and 102578229) or (102587251 and 102589012 and 102598437 and 102580697 and 102580033 and 102580359 and 107060335) or 102588989.
- Geranyl diphosphate + Isopentenyl diphosphate → Diphosphate + trans,trans_Farnesyl diphosphate in the cytosol. Geranyl-diphosphate:isopentenyl-diphosphate geranyltrans-transferase, encoded by (102599350 and 102605652 and 102578229) or (102587251 and 102589012 and 102598437 and 102580697 and 102580033 and 102580359 and 107060335).
- trans,trans_Farnesyl diphosphate + Isopentenyl diphosphate → Diphosphate + Dehydrodolichol diphosphate in the cytosol. (2E,6E)-farnesyl-diphosphate:isopentenyl-diphosphate cistransferase (adding 10-55 isopentenyl units), encoded by 102581796 and 102596985 and 102601739 and 102581136 and 102581469 and 102588038 and 102584404 and 102587829 and 102595200 and 102597403 and 102592976 and 102582972 and 102590420.
- Dehydrodolichol diphosphate → Dolichyl diphosphate in the cytosol. rxn11886, no gene assigned.
- trans,trans_Farnesyl diphosphate + Protein_cysteine → Diphosphate + S_Farnesyl protein in the cytosol. farnesyl-diphosphate:protein-cysteine farnesyltransferase, encoded by 102589815 or 102593792.
- H2O + S_Farnesyl protein → Peptide + Protein C_terminal S_farnesyl_L_cysteine in the cytosol. CAAX protease, encoded by 102579900 or 102580679.
- H2O + Protein C_terminal S_farnesyl_L_cysteine methyl ester ⇌ Methanol + Protein C_terminal S_farnesyl_L_cysteine in the cytosol. RXN-8409, encoded by 102602467 and 102591454.
- S_Adenosyl_L_methionine + Protein C_terminal S_farnesyl_L_cysteine ⇌ S_Adenosyl_L_homocysteine + Protein C_terminal S_farnesyl_L_cysteine methyl ester in the cytosol. S-Adenosyl-L-methionine:protein-C-terminal-S-farnesyl-L-cysteine, no gene assigned.
- Protein C_terminal S_farnesyl_L_cysteine methyl ester → Farnesylcysteine in the cytosol. R09847, no gene assigned.
- H2O + Oxygen + Farnesylcysteine → Hydrogen peroxide + L_Cysteine + 2_trans,6_trans_Farnesal in the cytosol. FC lyase, encoded by 102583614.
- NADP+ + (2E,6E)_Farnesol ⇌ H+ + NADPH + 2_trans,6_trans_Farnesal in the cytosol. 2-trans,6-trans-farnesol:NADP+ 1-oxidoreductase, encoded by 102604685.
- 2_trans,6_trans_Farnesal ⇌ (2E,6E)_Farnesol in the cytosol. farnesal reductase, no gene assigned.
- CTP + (2E,6E)_Farnesol ⇌ CDP + trans,trans_Farnesyl phosphate in the cytosol. CTP:2-trans,6-trans-farnesol O-phosphotransferase, encoded by 102606110.
- trans,trans_Farnesyl diphosphate + Isopentenyl diphosphate → Diphosphate + Geranylgeranyl diphosphate in the cytosol. trans,trans-Farnesyl-diphosphate:isopentenyl-diphosphate, encoded by 102587251 and 102589012 and 102598437 and 102580697 and 102580033 and 102580359 and 107060335.
- 3 H+ + 3 NADPH + Geranylgeranyl diphosphate → 3 NADP+ + Phytyl diphosphate in the cytosol. rxn01487, encoded by 102598599 and 102599900.
- Geranylgeranyl diphosphate + 5 Isopentenyl diphosphate → 5 Diphosphate + all_trans_Nonaprenyl diphosphate in the cytosol. At-SPS1, encoded by 102593674.
- Geranyl diphosphate + 7 Isopentenyl diphosphate → 7 Diphosphate + all_trans_Nonaprenyl diphosphate in the cytosol. All-trans-nonaprenyl-diphosphate synthase, encoded by 102593674.
- H+ + NADPH + 1_Deoxy_D_xylulose 5_phosphate → NADP+ + 2_C_Methyl_D_erythritol 4_phosphate in the cytosol. 1-Deoxy-D-xylulose-5-phosphate isomeroreductase, encoded by 102596520.
- CTP + 2_C_Methyl_D_erythritol 4_phosphate → Diphosphate + 4_(Cytidine 5'_diphospho)_2_C_methyl_D_erythritol in the cytosol. CTP: 2-C-Methyl-D-erythritol 4-phosphate cytidylyltransferase, encoded by 102588399.
- ATP + 4_(Cytidine 5'_diphospho)_2_C_methyl_D_erythritol → ADP + 2_Phospho_4_(cytidine 5'_diphospho)_2_C_methyl_D_erythritol in the cytosol. ATP: 4-(Cytidine 5'-diphospho)-2-C-methyl-D-erythritol, encoded by 102601451.
- 2_Phospho_4_(cytidine 5'_diphospho)_2_C_methyl_D_erythritol → CMP + 2_C_Methyl_D_erythritol 2,4_cyclodiphosphate in the cytosol. 2-Phospho-4-(cytidine 5'-diphospho)-2-C-methyl-D-erythritol, encoded by 102582363.
- 2 Reduced ferredoxin + 2_C_Methyl_D_erythritol 2,4_cyclodiphosphate → H2O + 2 Oxidized ferredoxin + 1_Hydroxy_2_methyl_2_butenyl 4_diphosphate in the cytosol. (E)-4-hydroxy-3-methylbut-2-en-1-yl-diphosphate:oxidized ferredoxinoxidoreductase (hydrating), encoded by 102591285.
- H+ + NADPH + 1_Hydroxy_2_methyl_2_butenyl 4_diphosphate → H2O + NADP+ + Isopentenyl diphosphate in the cytosol. isopentenyl-diphosphate:NAD(P)+ oxidoreductase, encoded by 102592556.
- NADH + H+ + 1_Hydroxy_2_methyl_2_butenyl 4_diphosphate → H2O + NAD+ + Dimethylallyl diphosphate in the cytosol. 1-hydroxy-2-methyl-2-(E)-butenyl 4-diphosphate reductase (dmpp), encoded by 102592556.

Subsystem: Terpenoid backbone biosynthesis